iEco1288_CFTO73 (laurashub/BMI206IndividualProject): Oxidative Phosphorylation
Organism: an organism or community that the file does not name
54 reactions and 96 genes.

- 2-deoxy-D-glucose 6-phosphate + H2O => 2-deoxy-D-glucose + Phosphate in the cytosol. 2-deoxyglucose-6-phosphatase, encoded by c2126.
- ADP [cytosol] + 4 H+ [periplasm] + Phosphate [cytosol] <=> ATP [cytosol] + H2O [cytosol] + 3 H+ [cytosol]. ATP synthase (four protons for one ATP) (periplasm) (EC 3.6.3.14), encoded by (c4657 and c4658 and c4659 and c4660 and c4662 and c4664 and c4665 and c4666) or (c4657 and c4658 and c4659 and c4660 and c4662 and c4664 and c4665 and c4666 and c4667).
- gamma-butyrobetainyl-CoA + L-Carnitine <=> L-Carnitinyl-CoA + gamma-butyrobetaine in the cytosol. gamma-butyrobetainyl-CoA: carnitine CoA transferase, encoded by c0047.
- L-Carnitinyl-CoA <=> D-carnitinyl-CoA in the cytosol. carnitine-CoA racemase, encoded by c0045.
- L-Carnitine + crotonobetainyl-CoA <=> L-Carnitinyl-CoA + crotonobetaine in the cytosol. crotonobetainyl-CoA: carnitine CoA transferase, encoded by c0047.
- L-Carnitinyl-CoA <=> crotonobetainyl-CoA + H2O in the cytosol. Carnityl-CoA dehydratse, encoded by c0045.
- ATP + Coenzyme A + crotonobetaine => ADP + crotonobetainyl-CoA + Phosphate in the cytosol. Crotonobetaine-CoA Ligase, encoded by c0046.
- ATP + Coenzyme A + L-Carnitine => ADP + L-Carnitinyl-CoA + Phosphate in the cytosol. Carnitine-CoA Ligase, encoded by c0046.
- ATP + Coenzyme A + D-Carnitine => ADP + D-carnitinyl-CoA + Phosphate in the cytosol. D-Carnitine-CoA Ligase, encoded by c0046.
- 2 H+ [cytosol] + 0.5 O2 [cytosol] + Ubiquinol-8 [cytosol] => H2O [cytosol] + 2 H+ [periplasm] + Ubiquinone-8 [cytosol]. cytochrome oxidase bd (ubiquinol-8: 2 protons) (periplasm), encoded by (c1119 and c1120) or (c0811 and c0812).
- 4 H+ [cytosol] + 0.5 O2 [cytosol] + Ubiquinol-8 [cytosol] => H2O [cytosol] + 4 H+ [periplasm] + Ubiquinone-8 [cytosol]. cytochrome oxidase bo3 (ubiquinol-8: 4 protons) (periplasm), encoded by c0540 and c0541 and c0542 and c0543.
- Formate [periplasm] + 2 H+ [cytosol] + Ubiquinone-8 [cytosol] => CO2 [cytosol] + H+ [periplasm] + Ubiquinol-8 [cytosol]. formate dehydrogenase (quinone-8) (periplasm) (EC 1.2.2.1), encoded by (c4842 and c4843 and c5624) or (c1906 and c1907 and c5623).
- Glycerol 3-phosphate + Ubiquinone-8 => Dihydroxyacetone phosphate + Ubiquinol-8 in the cytosol. glycerol-3-phosphate dehydrogenase (ubiquinone-8) (EC 1.1.99.5), encoded by (c2782 and c2783 and c2784) or (c4203).
- D-Glucose [periplasm] + H2O [periplasm] + Ubiquinone-8 [cytosol] => D-Gluconate [periplasm] + H+ [periplasm] + Ubiquinol-8 [cytosol]. Glucose dehydrogenase (ubiquinone-8 as acceptor) (periplasm), encoded by (c0153) or (c0922).
- H2 [cytosol] + 2 H+ [cytosol] + Ubiquinone-8 [cytosol] => 2 H+ [periplasm] + Ubiquinol-8 [cytosol]. hydrogenase (ubiquinone-8: 2 protons) (periplasm) (EC 1.18.99.1), encoded by (c1113 and c1114 and c1115) or (c3731 and c3734) or (c3279 and c3280 and c3281 and c3282 and c3283 and c3284).
- D-Lactate + Ubiquinone-8 => Pyruvate + Ubiquinol-8 in the cytosol. D-lactate dehydrogenase (EC 1.1.2.4), encoded by c2664.
- H2O + Pyruvate + Ubiquinone-8 => Acetate + CO2 + Ubiquinol-8 in the cytosol. pyruvate oxidase (EC 1.2.2.2), encoded by c1004.
- L-Lactate + Ubiquinone-8 => Pyruvate + Ubiquinol-8 in the cytosol. L-Lactate dehydrogenase (ubiquinone) (EC 1.1.2.3), encoded by NONE.
- 4 H+ [cytosol] + Nicotinamide adenine dinucleotide - reduced [cytosol] + Ubiquinone-8 [cytosol] => 3 H+ [periplasm] + Nicotinamide adenine dinucleotide [cytosol] + Ubiquinol-8 [cytosol]. NADH dehydrogenase (ubiquinone-8 and 3 protons) (periplasm) (EC 1.6.5.3), encoded by c2817 and c2818 and c2819 and c2820 and c2821 and c2822 and c2823 and c2824 and c2825 and c2826 and c2827 and c2828 and c2829.
- H+ + Nicotinamide adenine dinucleotide - reduced + Ubiquinone-8 => Nicotinamide adenine dinucleotide + Ubiquinol-8 in the cytosol. NADH dehydrogenase (ubiquinone-8 ) (EC 1.6.5.3), encoded by c1382.
- H+ + Nicotinamide adenine dinucleotide phosphate - reduced + Ubiquinone-8 => Nicotinamide adenine dinucleotide phosphate + Ubiquinol-8 in the cytosol. NADPH Quinone Reductase (Ubiquinone-8) (EC 1.6.99.6), encoded by c3768.
- Nicotinamide adenine dinucleotide + Nicotinamide adenine dinucleotide phosphate - reduced => Nicotinamide adenine dinucleotide - reduced + Nicotinamide adenine dinucleotide phosphate in the cytosol. NAD transhydrogenase, encoded by (c4923) or (c1994 and c1995).
- 2 H+ [cytosol] + Nitrate [cytosol] + Ubiquinol-8 [cytosol] => H2O [cytosol] + 2 H+ [periplasm] + Nitrite [cytosol] + Ubiquinone-8 [cytosol]. Nitrate reductase (Ubiquinol-8) (periplasm) (EC 1.7.99.4), encoded by (c1897 and c1898 and c1899 and c1900) or (c1685 and c1686 and c1687 and c1688).
- 5 H+ + 3 Nicotinamide adenine dinucleotide - reduced + Nitrite => 2 H2O + 3 Nicotinamide adenine dinucleotide + Ammonium in the cytosol. nitrite Reductase (NADH), encoded by c4141 and c4142.
- ATP + Diphosphate <=> ADP + Inorganic triphosphate in the cytosol. polyphosphate kinase (EC 2.7.4.1), encoded by c3019.
- ATP + Phosphate <=> ADP + Diphosphate in the cytosol. polyphosphate kinase (EC 2.7.4.1), encoded by c3019.
- 2 O2 + Ubiquinol-8 => 2 H+ + 2 Superoxide anion + Ubiquinone-8 in the cytosol. quinol monooxygenase (Ubiquinol-8), encoded by c3769.
- ATP + alpha-D-Ribose 5-phosphate => ADP + 2 H+ + D-Ribose 1,5-bisphosphate in the cytosol. phosphoribulokinase, encoded by c4130.
- Ubiquinone-8 + Succinate => Fumarate + Ubiquinol-8 in the cytosol. succinate dehydrogenase (irreversible) (EC 1.3.99.1), encoded by c0798 and c0800 and c0801 and c0802.
- 2 H+ [periplasm] + Nicotinamide adenine dinucleotide - reduced [cytosol] + Nicotinamide adenine dinucleotide phosphate [cytosol] => 2 H+ [cytosol] + Nicotinamide adenine dinucleotide [cytosol] + Nicotinamide adenine dinucleotide phosphate - reduced [cytosol]. NAD(P) transhydrogenase (periplasm) (EC 1.6.1.1), encoded by c1994 and c1995.
- H+ + Nicotinamide adenine dinucleotide phosphate - reduced + Oxidized thioredoxin => Nicotinamide adenine dinucleotide phosphate + Reduced thioredoxin in the cytosol. thioredoxin reductase (NADPH) (EC 1.8.1.9), encoded by (c1025 and c4701) or (c3107).
- 2 H+ [cytosol] + Menaquinol 8 [cytosol] + 0.5 O2 [cytosol] => H2O [cytosol] + 2 H+ [periplasm] + Menaquinone 8 [cytosol]. cytochrome oxidase bd (menaquinol-8: 2 protons) (periplasm), encoded by c1119 and c1120.
- Formate [periplasm] + 2 H+ [cytosol] + Menaquinone 8 [cytosol] => CO2 [cytosol] + H+ [periplasm] + Menaquinol 8 [cytosol]. Formate Dehydrogenase (menaquinone-8) (periplasm) (EC 1.2.2.1), encoded by (c1906 and c1907 and c5623) or (c4842 and c4843 and c5624).
- Dimethyl sulfoxide + Menaquinol 8 => Dimethyl sulfide + H2O + Menaquinone 8 in the cytosol. Dimethyl sulfoxide reductase (Menaquinol 8), encoded by (c1977 and c1978 and c1979 and c1981) or (c1031 and c1032 and c1033).
- Glycerol 3-phosphate + Menaquinone 8 => Dihydroxyacetone phosphate + Menaquinol 8 in the cytosol. glycerol-3-phosphate dehydrogenase (menaquinone-8) (EC 1.1.99.5), encoded by c2782 and c2783 and c2784.
- Dimethyl sulfoxide [periplasm] + Menaquinol 8 [cytosol] => Dimethyl sulfide [periplasm] + H2O [periplasm] + Menaquinone 8 [cytosol]. Dimethyl sulfoxide reductase (Menaquinol 8) (periplasm), encoded by c2286 and c2287.
- H2 [cytosol] + 2 H+ [cytosol] + Menaquinone 8 [cytosol] => 2 H+ [periplasm] + Menaquinol 8 [cytosol]. Hydrogenase (menaquinone8: 2 protons) (periplasm) (EC 1.18.99.1), encoded by (c1113 and c1114 and c1115) or (c3731 and c3734).
- 2 H+ [cytosol] + Menaquinol 8 [cytosol] + Nitrate [cytosol] => H2O [cytosol] + 2 H+ [periplasm] + Menaquinone 8 [cytosol] + Nitrite [cytosol]. Nitrate reductase (Menaquinol-8) (periplasm), encoded by (c1897 and c1898 and c1899 and c1900) or (c1685 and c1686 and c1687 and c1688).
- L-Lactate + Menaquinone 8 => Menaquinol 8 + Pyruvate in the cytosol. L-Lactate dehydrogenase (menaquinone) (EC 1.1.2.3), encoded by NONE.
- Menaquinol 8 + 2 O2 => 2 H+ + Menaquinone 8 + 2 Superoxide anion in the cytosol. quinol monooxygenase (menaquinol 8), encoded by c3769.
- H+ + Menaquinone 8 + Nicotinamide adenine dinucleotide - reduced => Menaquinol 8 + Nicotinamide adenine dinucleotide in the cytosol. NADH dehydrogenase (menaquinone-8 and 0 protons) (EC 1.6.5.3), encoded by c1382.
- H+ + Menaquinol 8 + Trimethylamine N-oxide => H2O + Menaquinone 8 + trimethylamine in the cytosol. Trimethylamine N-oxide reductase (menaquinol 8), encoded by (c1977 and c1978 and c1979 and c1981) or (c1031 and c1032 and c1033).
- 4 H+ [cytosol] + Menaquinone 8 [cytosol] + Nicotinamide adenine dinucleotide - reduced [cytosol] => 3 H+ [periplasm] + Menaquinol 8 [cytosol] + Nicotinamide adenine dinucleotide [cytosol]. NADH dehydrogenase (menaquinone-8 and 3 protons) (periplasm) (EC 1.6.5.3), encoded by c2817 and c2818 and c2819 and c2820 and c2821 and c2822 and c2823 and c2824 and c2825 and c2826 and c2827 and c2828 and c2829.
- H+ [periplasm] + Menaquinol 8 [cytosol] + Trimethylamine N-oxide [periplasm] => H2O [periplasm] + Menaquinone 8 [cytosol] + trimethylamine [periplasm]. Trimethylamine N-oxide reductase (menaquinol 8) (periplasm), encoded by (c2286 and c2287) or (c1132 and c1133).
- H+ + Menaquinone 8 + Nicotinamide adenine dinucleotide phosphate - reduced => Menaquinol 8 + Nicotinamide adenine dinucleotide phosphate in the cytosol. NADPH Quinone Reductase (Menaquinone-8) (EC 1.6.99.6), encoded by c3768.
- 2-Demethylmenaquinol 8 + Dimethyl sulfoxide => 2-Demethylmenaquinone 8 + Dimethyl sulfide + H2O in the cytosol. Dimethyl sulfoxide reductase (Demethylmenaquinol 8), encoded by c1031 and c1032 and c1033.
- 2-Demethylmenaquinone 8 + Glycerol 3-phosphate => 2-Demethylmenaquinol 8 + Dihydroxyacetone phosphate in the cytosol. glycerol-3-phosphate dehydrogenase (demethylmenaquinone-8) (EC 1.1.99.5), encoded by c2782 and c2783 and c2784.
- 2-Demethylmenaquinol 8 [cytosol] + Dimethyl sulfoxide [periplasm] => 2-Demethylmenaquinone 8 [cytosol] + Dimethyl sulfide [periplasm] + H2O [periplasm]. Dimethyl sulfoxide reductase (Demethylmenaquinol 8) (periplasm), encoded by c2286 and c2287.
- 2-Demethylmenaquinone 8 [cytosol] + H2 [cytosol] + 2 H+ [cytosol] => 2-Demethylmenaquinol 8 [cytosol] + 2 H+ [periplasm]. Hydrogenase (Demethylmenaquinone-8: 2 protons) (periplasm) (EC 1.18.99.1), encoded by (c1113 and c1114 and c1115) or (c3731 and c3734).
- 2-Demethylmenaquinol 8 + H+ + Trimethylamine N-oxide => 2-Demethylmenaquinone 8 + H2O + trimethylamine in the cytosol. Trimethylamine N-oxide reductase (demethylmenaquinol 8), encoded by c1031 and c1032 and c1033.
- 2-Demethylmenaquinone 8 [cytosol] + 4 H+ [cytosol] + Nicotinamide adenine dinucleotide - reduced [cytosol] => 2-Demethylmenaquinol 8 [cytosol] + 3 H+ [periplasm] + Nicotinamide adenine dinucleotide [cytosol]. NADH dehydrogenase (demethylmenaquinone-8 and 3 protons) (periplasm) (EC 1.6.5.3), encoded by c2817 and c2818 and c2819 and c2820 and c2821 and c2822 and c2823 and c2824 and c2825 and c2826 and c2827 and c2828 and c2829.
- 2-Demethylmenaquinol 8 [cytosol] + H+ [periplasm] + Trimethylamine N-oxide [periplasm] => 2-Demethylmenaquinone 8 [cytosol] + H2O [periplasm] + trimethylamine [periplasm]. Trimethylamine N-oxide reductase (demethylmenaquinol 8) (periplasm), encoded by (c2286 and c2287) or (c1132 and c1133).
- 2-Demethylmenaquinone 8 + H+ + Nicotinamide adenine dinucleotide - reduced => 2-Demethylmenaquinol 8 + Nicotinamide adenine dinucleotide in the cytosol. NADH dehydrogenase (demethylmenaquinone-8 and 0 protons) (EC 1.6.5.3), encoded by c1382.
- 2-Demethylmenaquinone 8 + H+ + Nicotinamide adenine dinucleotide phosphate - reduced => 2-Demethylmenaquinol 8 + Nicotinamide adenine dinucleotide phosphate in the cytosol. NADPH Quinone Reductase (2-Demethylmenaquinone-8) (EC 1.6.99.6), encoded by c3768.

Genes: c2126, c4657, c4658, c4659, c4660, c4662, c4664, c4665, c4666, c4667, c0047, c0046, c0045, c1119, c1120, c0811, c0812, c0540, c0541, c0542, c0543, c1977, c1978, c1979, c1981, c1031, c1032, c1033, c2286, c2287, c4842, c4843, c5624, c1906, c1907, c5623, c2782, c2783, c2784, c4203, c0153, c0922, c1113, c1114, c1115, c3731, c3734, c3279, c3280, c3281, c3282, c3283, c3284, c2664, NONE, c1382, c2817, c2818, c2819, c2820, c2821, c2822, c2823, c2824, c2825, c2826, c2827, c2828, c2829, c3768, c4923, c1994, c1995, c1897, c1898, c1899, c1900, c1685, c1686, c1687, c1688, c4141, c4142, c1004, c3019, c3769, c4130, c0798, c0800, c0801, c0802, c1132, c1133, c1025, c4701, c3107